# Microbial metabolism in diverse environments - Achromobacter sp. 77 (part 2 of 2)
KEGG pathway acho01120
Organism: Achromobacter sp. 77 (Prokaryotes > Bacteria > Betaproteobacteria > Achromobacter)
Derived from the reference map by orthology, which does not show that the pathway is active here.
Only part of this genome's gene assignments is listed here.

## Further reactions
* (S)-3-Hydroxybutanoyl-CoA <=> Acetoacetyl-CoA. (S)-3-Hydroxybutanoyl-CoA + NADP+ <=> Acetoacetyl-CoA + NADPH + H+ (R01976, EC 1.1.1.157). Catalysed by 3-hydroxybutyryl-CoA dehydrogenase: H4P35_01975, H4P35_09850, H4P35_24645.
* 3-Methyl-cis,cis-hexadienedioate <=> 3-Methylmuconolactone (R09229, EC 5.5.1.1). Catalysed by muconate cycloisomerase: H4P35_21840.
* Oxaloacetate <=> Phosphoenolpyruvate. GTP + Oxaloacetate <=> GDP + Phosphoenolpyruvate + CO2 (R00431, EC 4.1.1.32). Catalysed by phosphoenolpyruvate carboxykinase (GTP): H4P35_09715.
* Oxaloacetate <=> Phosphoenolpyruvate. ITP + Oxaloacetate <=> IDP + Phosphoenolpyruvate + CO2 (R00726, EC 4.1.1.32). Catalysed by phosphoenolpyruvate carboxykinase (GTP): H4P35_09715.
* L-Glutamate <=> L-Glutamine. 2 L-Glutamate + NADP+ <=> L-Glutamine + 2-Oxoglutarate + NADPH + H+ (R00114, EC 1.4.1.13). Catalysed by glutamate synthase (NADPH) large chain: H4P35_00945; glutamate synthase (NADPH) small chain: H4P35_00940.
* L-Glutamate <=> 2-Oxoglutarate. L-Glutamate + NAD+ + H2O <=> 2-Oxoglutarate + Ammonia + NADH + H+ (R00243, EC 1.4.1.3). Catalysed by glutamate dehydrogenase (NAD(P)+): H4P35_11230.
* 2-Oxoglutarate <=> Succinyl-CoA. 2-Oxoglutarate + CoA + NAD+ <=> Succinyl-CoA + CO2 + NADH + H+ (R08549, EC 1.2.1.105). Catalysed by 2-oxoglutarate dehydrogenase E1 component: H4P35_06455; dihydrolipoyl dehydrogenase: lpdA, H4P35_12325; 2-oxoglutarate dehydrogenase E2 component (dihydrolipoamide succinyltransferase): odhB (H4P35_06460).
* 4-Aminobutanoate <=> Succinate semialdehyde. 4-Aminobutanoate + 2-Oxoglutarate <=> Succinate semialdehyde + L-Glutamate (R01648, EC 2.6.1.19). Catalysed by 4-aminobutyrate aminotransferase: H4P35_17285.
* L-Glutamate <=> L-Glutamyl-tRNA(Glu). tRNA(Glu) + L-Glutamate + ATP <=> L-Glutamyl-tRNA(Glu) + Diphosphate + AMP (R05578, EC 6.1.1.17). Catalysed by glutamyl-tRNA synthetase: H4P35_02810.
* L-Glutamyl-tRNA(Glu) <=> (S)-4-Amino-5-oxopentanoate. L-Glutamyl-tRNA(Glu) + NADPH + H+ <=> (S)-4-Amino-5-oxopentanoate + tRNA(Glu) + NADP+ (R04109, EC 1.2.1.70). Catalysed by glutamyl-tRNA reductase: H4P35_24875.
* (S)-4-Amino-5-oxopentanoate <=> 5-Aminolevulinate. 5-Aminolevulinate <=> (S)-4-Amino-5-oxopentanoate (R02272, EC 5.4.3.8). Catalysed by glutamate-1-semialdehyde 2,1-aminomutase: hemL (H4P35_02580).
* 5-Aminolevulinate <=> Porphobilinogen. 2 5-Aminolevulinate <=> Porphobilinogen + 2 H2O (R00036, EC 4.2.1.24). Catalysed by porphobilinogen synthase: hemB (H4P35_26505).
* Porphobilinogen <=> Hydroxymethylbilane. 4 Porphobilinogen + H2O <=> Hydroxymethylbilane + 4 Ammonia (R00084, EC 2.5.1.61). Catalysed by hydroxymethylbilane synthase: hemC (H4P35_07700).
* Hydroxymethylbilane <=> Uroporphyrinogen III. Hydroxymethylbilane <=> Uroporphyrinogen III + H2O (R03165, EC 4.2.1.75). Catalysed by uroporphyrinogen-III synthase: H4P35_07705.
* Uroporphyrinogen III <=> Precorrin 2. 2 S-Adenosyl-L-methionine + Uroporphyrinogen III <=> 2 S-Adenosyl-L-homocysteine + Precorrin 2 (R03194, EC 2.1.1.107). Catalysed by uroporphyrin-III C-methyltransferase / precorrin-2 dehydrogenase / sirohydrochlorin ferrochelatase: cobA (H4P35_20535); uroporphyrin-III C-methyltransferase: cobA (H4P35_15290); uroporphyrin-III C-methyltransferase: H4P35_07710.
* Precorrin 2 <=> Sirohydrochlorin. Precorrin 2 + NAD+ <=> Sirohydrochlorin + NADH + H+ (R03947, EC 1.3.1.76). Catalysed by uroporphyrin-III C-methyltransferase / precorrin-2 dehydrogenase / sirohydrochlorin ferrochelatase: cobA.
* Isocitrate <=> Glyoxylate. Isocitrate <=> Succinate + Glyoxylate (R00479, EC 4.1.3.1). Catalysed by isocitrate/methylisocitrate lyase: aceA.
* 3-Phospho-D-glycerate <=> 3-Phosphonooxypyruvate. 3-Phospho-D-glycerate + NAD+ <=> 3-Phosphonooxypyruvate + NADH + H+ (R01513, EC 1.1.1.95). Catalysed by D-3-phosphoglycerate dehydrogenase / 2-oxoglutarate reductase: serA (H4P35_02160), H4P35_13880, H4P35_14790.
* D-Ribose 5-phosphate <=> 5-Phospho-alpha-D-ribose 1-diphosphate. ATP + D-Ribose 5-phosphate <=> AMP + 5-Phospho-alpha-D-ribose 1-diphosphate (R01049, EC 2.7.6.1). Catalysed by ribose-phosphate pyrophosphokinase: prs (H4P35_21505), H4P35_22820.
* D-Lysine <=> 6-Amino-2-oxohexanoate. D-Lysine + 2-Oxo acid <=> 6-Amino-2-oxohexanoate + D-Amino acid (R02851, EC 2.6.1.21). Catalysed by D-alanine transaminase: H4P35_26100.
* L-Serine <=> O-Acetyl-L-serine. L-Serine + Acetyl-CoA <=> O-Acetyl-L-serine + CoA (R00586, EC 2.3.1.30). Catalysed by serine O-acetyltransferase: H4P35_17305.
* L-Serine <=> 5,10-Methylenetetrahydromethanopterin. L-Serine + 5,6,7,8-Tetrahydromethanopterin <=> 5,10-Methylenetetrahydromethanopterin + Glycine + H2O (R09099, EC 2.1.2.1). Catalysed by glycine hydroxymethyltransferase: H4P35_02930.
* 2-Phospho-D-glycerate <=> 3-Phospho-D-glycerate (R01518, EC 5.4.2.11). Catalysed by 2,3-bisphosphoglycerate-dependent phosphoglycerate mutase: gpmA (H4P35_25160); 2,3-bisphosphoglycerate-dependent phosphoglycerate mutase: H4P35_19955.
* alpha-D-Glucose 6-phosphate <=> beta-D-Fructose 6-phosphate (R02740, EC 5.3.1.9). Catalysed by glucose-6-phosphate isomerase: pgi.
* cis-1,2-Dihydroxy-4-methylcyclohexa-3,5-diene-1-carboxylate <=> 4-Methylcatechol. cis-1,2-Dihydroxy-4-methylcyclohexa-3,5-diene-1-carboxylate + NADP+ <=> 4-Methylcatechol + CO2 + NADPH + H+ (R05293, EC 1.3.1.67). Catalysed by dihydroxycyclohexadiene carboxylate dehydrogenase: H4P35_21825.
* Homogentisate <=> 4-Maleylacetoacetate. Homogentisate + Oxygen <=> 4-Maleylacetoacetate (R02519, EC 1.13.11.5). Catalysed by homogentisate 1,2-dioxygenase: H4P35_22875.
* 4-Maleylacetoacetate <=> 4-Fumarylacetoacetate (R03181, EC 5.2.1.2). Catalysed by maleylacetoacetate isomerase: maiA (H4P35_07275), maiA (H4P35_24425).
* 2,5-Dihydroxybenzoate <=> Maleylpyruvate. 2,5-Dihydroxybenzoate + Oxygen <=> Maleylpyruvate (R02656, EC 1.13.11.4). Catalysed by gentisate 1,2-dioxygenase: H4P35_02015, gtdA (H4P35_24415).
* 3-Fumarylpyruvate <=> Fumarate + Pyruvate. 3-Fumarylpyruvate + H2O <=> Fumarate + Pyruvate (R01085, EC 3.7.1.20). Catalysed by fumarylpyruvate hydrolase: H4P35_07725, H4P35_14095, H4P35_24420.
* 4-Hydroxybenzoate <=> Phenol. 4-Hydroxybenzoate <=> Phenol + CO2 (R01238, EC 4.1.1.61). Catalysed by flavin prenyltransferase: H4P35_24855.
* Formate <=> CO2. Formate + NAD+ <=> H+ + CO2 + NADH (R00519, EC 1.17.1.9). Catalysed by formate dehydrogenase major subunit: fdnG (H4P35_01625), fdhF (H4P35_20745); formate dehydrogenase subunit delta: H4P35_20755; formate dehydrogenase subunit gamma: H4P35_20735.
* Benzoyl-CoA <=> 2,3-Epoxy-2,3-dihydrobenzoyl-CoA. Benzoyl-CoA + NADPH + H+ + Oxygen <=> 2,3-Epoxy-2,3-dihydrobenzoyl-CoA + NADP+ + H2O (R09555, EC 1.14.13.208). Catalysed by benzoyl-CoA 2,3-epoxidase subunit A: boxA (H4P35_20150); benzoyl-CoA 2,3-epoxidase subunit B: boxB (H4P35_20155).
* 4-Hydroxybenzoate <=> 4-Hydroxybenzoyl-CoA. 4-Hydroxybenzoyl-CoA + H2O <=> 4-Hydroxybenzoate + CoA (R01301, EC 3.1.2.23). Catalysed by 4-hydroxybenzoyl-CoA thioesterase: H4P35_02525.
* Benzoate <=> Benzoyl-CoA. ATP + Benzoate + CoA <=> AMP + Diphosphate + Benzoyl-CoA (R01422, EC 6.2.1.25). Catalysed by benzoate-CoA ligase: H4P35_20175.
* 3-Hydroxybenzoate <=> 2,5-Dihydroxybenzoate. 3-Hydroxybenzoate + Oxygen + NADH + H+ <=> 2,5-Dihydroxybenzoate + NAD+ + H2O (R02589, EC 1.14.13.24). Catalysed by 3-hydroxybenzoate 6-monooxygenase: H4P35_24445.
* S-(Hydroxymethyl)glutathione <=> S-Formylglutathione. S-(Hydroxymethyl)glutathione + NAD+ <=> S-Formylglutathione + NADH + H+ (R06983, EC 1.1.1.284). Catalysed by S-(hydroxymethyl)glutathione dehydrogenase / alcohol dehydrogenase: H4P35_01490.
* S-Formylglutathione <=> Formate. S-Formylglutathione + H2O <=> Formate + Glutathione (R00527, EC 3.1.2.12). Catalysed by S-formylglutathione hydrolase: fghA (H4P35_00955).
* D-Gluconic acid <=> 2-Keto-D-gluconic acid. D-Gluconic acid + NADP+ <=> 2-Keto-D-gluconic acid + NADPH + H+ (R01739, EC 1.1.1.215). Catalysed by glyoxylate/hydroxypyruvate/2-ketogluconate reductase: H4P35_24235.
* D-Gluconic acid <=> 2-Keto-D-gluconic acid. D-Gluconic acid + FAD <=> 2-Keto-D-gluconic acid + FADH2 (R01741, EC 1.1.99.3). Catalysed by gluconate 2-dehydrogenase alpha chain: H4P35_13095, H4P35_14860; gluconate 2-dehydrogenase gamma chain: H4P35_13100, H4P35_14865; gluconate 2-dehydrogenase (acceptor) , cytochrome c subunit: H4P35_14855.
* L-Aspartate 4-semialdehyde <=> (2S,4S)-4-Hydroxy-2,3,4,5-tetrahydrodipicolinate. L-Aspartate 4-semialdehyde + Pyruvate <=> (2S,4S)-4-Hydroxy-2,3,4,5-tetrahydrodipicolinate + H2O (R10147, EC 4.3.3.7). Catalysed by 4-hydroxy-tetrahydrodipicolinate synthase: H4P35_04775, H4P35_05915, H4P35_08250, H4P35_17945, H4P35_20095, dapA (H4P35_26315).
* Ectoine <=> 5-Hydroxyectoine. Ectoine + 2-Oxoglutarate + Oxygen <=> 5-Hydroxyectoine + Succinate + CO2 (R08050, EC 1.14.11.55). Catalysed by ectoine hydroxylase: thpD (H4P35_08560).
* 2-Oxohept-3-enedioate <=> 2,4-Dihydroxyhept-2-enedioate. 2-Oxohept-3-enedioate + H2O <=> 2,4-Dihydroxyhept-2-enedioate (R04132, EC 4.2.1.-). Catalysed by 2-oxo-hept-3-ene-1,7-dioate hydratase: hpaH (H4P35_15075).
* Pimeloyl-CoA <=> 6-Carboxyhex-2-enoyl-CoA. Pimeloyl-CoA + NAD+ <=> 6-Carboxyhex-2-enoyl-CoA + NADH + H+ (R05311, EC 1.3.1.62). Catalysed by pimeloyl-CoA dehydrogenase large subunit: H4P35_03995, H4P35_14705; pimeloyl-CoA dehydrogenase small subunit: H4P35_14710.
* 3-Hydroxypimeloyl-CoA <=> 3-Oxopimeloyl-CoA. 3-Hydroxypimeloyl-CoA + NAD+ <=> 3-Oxopimeloyl-CoA + NADH + H+ (R05305, EC 1.1.1.35). Catalysed by 3-hydroxyacyl-CoA dehydrogenase / enoyl-CoA hydratase / 3-hydroxybutyryl-CoA epimerase: H4P35_17455; 3-hydroxyacyl-CoA dehydrogenase: H4P35_14695, H4P35_17465.
* 3-Oxopimeloyl-CoA <=> Glutaryl-CoA. 3-Oxopimeloyl-CoA + CoA <=> Glutaryl-CoA + Acetyl-CoA (R05586, EC 2.3.1.16). Catalysed by acetyl-CoA acyltransferase: H4P35_14700, H4P35_15520, H4P35_17470.
* Xanthine <=> Urate. Xanthine + NAD+ + H2O <=> Urate + NADH + H+ (R02103, EC 1.17.1.4). Catalysed by xanthine dehydrogenase YagR molybdenum-binding subunit: H4P35_21780; xanthine dehydrogenase YagS FAD-binding subunit: H4P35_21785; xanthine dehydrogenase YagT iron-sulfur-binding subunit: paoA (H4P35_21790).
* (S)-Allantoin <=> Allantoate. (S)-Allantoin + H2O <=> Allantoate (R02425, EC 3.5.2.5). Catalysed by allantoinase: puuE (H4P35_06440).
* Ammonia <=> L-Glutamine. ATP + L-Glutamate + Ammonia <=> ADP + Orthophosphate + L-Glutamine (R00253, EC 6.3.1.2). Catalysed by glutamine synthetase: H4P35_26855.
* Urate <=> 5-Hydroxyisourate. Urate + NADH + H+ + Oxygen <=> 5-Hydroxyisourate + NAD+ + H2O (R09514, EC 1.14.13.113). Catalysed by FAD-dependent urate hydroxylase: H4P35_14990.
* Acrylic acid <=> Propenoyl-CoA. Acetyl-CoA + Acrylic acid <=> Acetate + Propenoyl-CoA (R05509, EC 2.8.3.12). Catalysed by glutaconate CoA-transferase, subunit A: H4P35_17590; glutaconate CoA-transferase, subunit B: H4P35_17585.
* Acrylic acid <=> Acrylamide. Acrylic acid + Ammonia <=> Acrylamide + H2O (R05551, EC 3.5.1.4). Catalysed by amidase: H4P35_08180, H4P35_14565, H4P35_14835, H4P35_19515, H4P35_22155, H4P35_23720.
* Sulfite <=> Sulfate. Sulfite + Oxygen + H2O <=> Sulfate + Hydrogen peroxide (R00533, EC 1.8.3.1). Catalysed by sulfite oxidase: H4P35_14060.
* 3-Oxoadipate <=> 3-Oxoadipyl-CoA. Succinyl-CoA + 3-Oxoadipate <=> Succinate + 3-Oxoadipyl-CoA (R02990, EC 2.8.3.6). Catalysed by 3-oxoadipate CoA-transferase, alpha subunit: H4P35_20225, H4P35_24665; 3-oxoadipate CoA-transferase, beta subunit: H4P35_20230, H4P35_24670.
* Anthranilate <=> Anthraniloyl-CoA. ATP + Anthranilate + CoA <=> AMP + Diphosphate + Anthraniloyl-CoA (R00982, EC 6.2.1.32). Catalysed by 2-aminobenzoate-CoA ligase: H4P35_02520.
* Anthraniloyl-CoA <=> 2-Amino-5-oxocyclohex-1-enecarbonyl-CoA. Anthraniloyl-CoA + Oxygen + 2 NADH + 2 H+ <=> 2-Amino-5-oxocyclohex-1-enecarbonyl-CoA + H2O + 2 NAD+ (R03998, EC 1.14.13.40). Catalysed by anthraniloyl-CoA monooxygenase: H4P35_02500.
* Anthraniloyl-CoA <=> 2-Amino-5-oxocyclohex-1-enecarbonyl-CoA. Anthraniloyl-CoA + Oxygen + 2 NADPH + 2 H+ <=> 2-Amino-5-oxocyclohex-1-enecarbonyl-CoA + H2O + 2 NADP+ (R03999, EC 1.14.13.40). Catalysed by anthraniloyl-CoA monooxygenase: H4P35_02500.
* Thiosulfate <=> Sulfite. Thiosulfate + Cyanide ion <=> Sulfite + Thiocyanate (R01931, EC 2.8.1.1). Catalysed by thiosulfate/3-mercaptopyruvate sulfurtransferase: H4P35_07415.
* Thiosulfate <=> Tetrathionate. Tetrathionate + 2 e- <=> 2 Thiosulfate (R10150). Catalysed by tetrathionate reductase subunit A: ttrA (H4P35_09770); tetrathionate reductase subunit B: H4P35_09760; tetrathionate reductase subunit C: nrfD (H4P35_09765).
* Parapyruvate <=> Pyruvate. Parapyruvate <=> 2 Pyruvate (R00008, EC 4.1.3.17). Catalysed by 4-hydroxy-4-methyl-2-oxoglutarate aldolase: H4P35_01185, H4P35_24130.
* D-Glucose 1-phosphate <=> UDP-glucose. UTP + D-Glucose 1-phosphate <=> Diphosphate + UDP-glucose (R00289, EC 2.7.7.9). Catalysed by UTP--glucose-1-phosphate uridylyltransferase: galU (H4P35_04500), galU (H4P35_18085).
* UDP-glucose <=> UDP-glucuronate. UDP-glucose + H2O + 2 NAD+ <=> UDP-glucuronate + 2 NADH + 2 H+ (R00286, EC 1.1.1.22). Catalysed by UDPglucose 6-dehydrogenase: H4P35_01060.
* 4-Carboxy-4-hydroxy-2-oxoadipate <=> Pyruvate + Oxaloacetate. 4-Carboxy-4-hydroxy-2-oxoadipate <=> Oxaloacetate + Pyruvate (R00350, EC 4.1.3.17). Catalysed by 4-hydroxy-4-methyl-2-oxoglutarate aldolase: H4P35_01185, H4P35_24130.
* O-Phospho-L-serine <=> L-Serine. O-Phospho-L-serine + H2O <=> L-Serine + Orthophosphate (R00582, EC 3.1.3.3). Catalysed by phosphoserine phosphatase: serB (H4P35_05655).
* Ethanol <=> Acetaldehyde. Ethanol + NADP+ <=> Acetaldehyde + NADPH + H+ (R00746, EC 1.1.1.2). Catalysed by alcohol dehydrogenase (NADP+): H4P35_16920.
* Ethanol <=> Acetaldehyde. Ethanol + NAD+ <=> Acetaldehyde + NADH + H+ (R00754, EC 1.1.1.1). Catalysed by S-(hydroxymethyl)glutathione dehydrogenase / alcohol dehydrogenase: H4P35_01490; alcohol dehydrogenase, propanol-preferring: H4P35_12775, H4P35_13375, adhP (H4P35_20085); alcohol / (R,R)-butanediol / aldehyde dehydrogenase: H4P35_19180.
* D-Fructose 1-phosphate <=> Glycerone phosphate. D-Fructose 1-phosphate <=> Glycerone phosphate + D-Glyceraldehyde (R02568, EC 4.1.2.13). Catalysed by fructose-bisphosphate aldolase, class II: H4P35_20275.
* alpha-D-Glucose <=> beta-D-Glucose (R01602, EC 5.1.3.3). Catalysed by aldose 1-epimerase: H4P35_17915.
* beta-D-Glucose <=> D-Glucono-1,5-lactone. beta-D-Glucose + NAD+ <=> D-Glucono-1,5-lactone + NADH + H+ (R01520, EC 1.1.1.47). Catalysed by glucose 1-dehydrogenase: H4P35_12080.
* D-Glucono-1,5-lactone <=> D-Gluconic acid. D-Glucono-1,5-lactone + H2O <=> D-Gluconic acid (R01519, EC 3.1.1.17). Catalysed by gluconolactonase: H4P35_13290, H4P35_13660.
* beta-D-Glucose <=> D-Glucono-1,5-lactone. beta-D-Glucose + NADP+ <=> D-Glucono-1,5-lactone + NADPH + H+ (R01521, EC 1.1.1.47). Catalysed by glucose 1-dehydrogenase: H4P35_12080.
* D-Glucose 1-phosphate <=> alpha-D-Glucose 6-phosphate (R00959, EC 5.4.2.2). Catalysed by phosphomannomutase / phosphoglucomutase: H4P35_17320, H4P35_22950.
* Butanoyl-CoA <=> Crotonoyl-CoA. Butanoyl-CoA + NAD+ <=> Crotonoyl-CoA + NADH + H+ (R01171, EC 1.3.1.44). Catalysed by enoyl-[acyl-carrier protein] reductase / trans-2-enoyl-CoA reductase (NAD+): H4P35_12360.
* Butanoyl-CoA <=> Crotonoyl-CoA. Butanoyl-CoA + FAD <=> FADH2 + Crotonoyl-CoA (R01175, EC 1.3.8.1). Catalysed by butyryl-CoA dehydrogenase: H4P35_12090.
* Benzoyl phosphate <=> Benzoate. Benzoyl phosphate + H2O <=> Benzoate + Orthophosphate (R01421, EC 3.6.1.7). Catalysed by acylphosphatase: H4P35_00055.
* Pyridoxine <=> Pyridoxal. Pyridoxine + NADP+ <=> Pyridoxal + NADPH + H+ (R01708, EC 1.1.1.65). Catalysed by pyridoxine 4-dehydrogenase: H4P35_09720.
* Pyridoxamine <=> Pyridoxal. Pyridoxamine + H2O + Oxygen <=> Pyridoxal + Ammonia + Hydrogen peroxide (R01710, EC 1.4.3.5). Catalysed by pyridoxamine 5'-phosphate oxidase: pdxH (H4P35_04150).
* Pyridoxine <=> Pyridoxal. Pyridoxine + Oxygen <=> Pyridoxal + Hydrogen peroxide (R01711, EC 1.4.3.5). Catalysed by pyridoxamine 5'-phosphate oxidase: pdxH.
* L-Homoserine <=> O-Phospho-L-homoserine. ATP + L-Homoserine <=> ADP + O-Phospho-L-homoserine (R01771, EC 2.7.1.39). Catalysed by homoserine kinase type II: H4P35_08860.
* O-Phospho-L-homoserine <=> L-Threonine. O-Phospho-L-homoserine + H2O <=> L-Threonine + Orthophosphate (R01466, EC 4.2.3.1). Catalysed by threonine synthase: H4P35_06060, H4P35_07760.
* L-Threonine <=> Glycine. L-Threonine <=> Glycine + Acetaldehyde (R00751, EC 4.1.2.48). Catalysed by threonine aldolase: H4P35_00045, ltaE (H4P35_06165).
* L-Homoserine <=> L-Aspartate 4-semialdehyde. L-Homoserine + NAD+ <=> L-Aspartate 4-semialdehyde + NADH + H+ (R01773, EC 1.1.1.3). Catalysed by homoserine dehydrogenase: H4P35_07755.
* L-Homoserine <=> L-Aspartate 4-semialdehyde. L-Homoserine + NADP+ <=> L-Aspartate 4-semialdehyde + NADPH + H+ (R01775, EC 1.1.1.3). Catalysed by homoserine dehydrogenase: H4P35_07755.
* L-Homoserine <=> O-Succinyl-L-homoserine. Succinyl-CoA + L-Homoserine <=> CoA + O-Succinyl-L-homoserine (R01777, EC 2.3.1.46). Catalysed by homoserine O-acetyltransferase/O-succinyltransferase: H4P35_02105.
* Pectate <=> 4-(4-Deoxy-alpha-D-gluc-4-enuronosyl)-D-galacturonate. Pectate <=> 4-(4-Deoxy-alpha-D-gluc-4-enuronosyl)-D-galacturonate + Pectate (R02361, EC 4.2.2.2). Catalysed by pectate lyase: H4P35_25025.
* (S)-Lactate <=> Pyruvate. (S)-Lactate + NAD+ <=> Pyruvate + NADH + H+ (R00703, EC 1.1.1.27). Catalysed by L-lactate dehydrogenase: H4P35_25545.
* 2,4-Diketo-3-deoxy-L-fuconate <=> (S)-Lactate. 2,4-Diketo-3-deoxy-L-fuconate + H2O <=> (S)-Lactate + Pyruvate (R10691, EC 3.7.1.26). Catalysed by 2,4-didehydro-3-deoxy-L-rhamnonate hydrolase: H4P35_22620.
* D-Mannonate <=> D-Fructuronate. D-Mannonate + NAD+ <=> D-Fructuronate + NADH + H+ (R02454, EC 1.1.1.57). Catalysed by fructuronate reductase: H4P35_02300, H4P35_22610.
* epsilon-Caprolactone <=> 6-Hydroxyhexanoic acid. epsilon-Caprolactone + H2O <=> 6-Hydroxyhexanoic acid (R03751, EC 3.1.1.17). Catalysed by gluconolactonase: H4P35_13290, H4P35_13660.
* N-Succinyl-LL-2,6-diaminoheptanedioate <=> LL-2,6-Diaminoheptanedioate. N-Succinyl-LL-2,6-diaminoheptanedioate + H2O <=> Succinate + LL-2,6-Diaminoheptanedioate (R02734, EC 3.5.1.18). Catalysed by succinyl-diaminopimelate desuccinylase: H4P35_06430, dapE (H4P35_15790).
* LL-2,6-Diaminoheptanedioate <=> meso-2,6-Diaminoheptanedioate (R02735, EC 5.1.1.7). Catalysed by diaminopimelate epimerase: dapF (H4P35_25990).
* meso-2,6-Diaminoheptanedioate <=> L-Lysine. meso-2,6-Diaminoheptanedioate <=> L-Lysine + CO2 (R00451, EC 4.1.1.20). Catalysed by diaminopimelate decarboxylase: lysA (H4P35_16175), lysA (H4P35_26480).
* L-Fuculose 1-phosphate <=> (S)-Lactaldehyde + Glycerone phosphate. L-Fuculose 1-phosphate <=> Glycerone phosphate + (S)-Lactaldehyde (R02262, EC 4.1.2.17). Catalysed by L-fuculose-phosphate aldolase: H4P35_18850.
* 2-Carboxy-2,5-dihydro-5-oxofuran-2-acetate <=> 2-Oxo-2,3-dihydrofuran-5-acetate. 2-Carboxy-2,5-dihydro-5-oxofuran-2-acetate <=> 2-Oxo-2,3-dihydrofuran-5-acetate + CO2 (R03470, EC 4.1.1.44). Catalysed by 4-carboxymuconolactone decarboxylase: H4P35_08085, H4P35_16290, H4P35_23345, H4P35_25000.
* 3-Hydroxy-3-(4-methylpent-3-en-1-yl)glutaryl-CoA <=> 7-Methyl-3-oxo-6-octenoyl-CoA. 3-Hydroxy-3-(4-methylpent-3-en-1-yl)glutaryl-CoA <=> 7-Methyl-3-oxo-6-octenoyl-CoA + Acetate (R08090, EC 4.1.3.4). Catalysed by hydroxymethylglutaryl-CoA lyase: H4P35_02980, H4P35_05165, H4P35_18465, H4P35_23820, H4P35_25315.
* 7-Methyl-3-oxo-6-octenoyl-CoA <=> 5-Methylhex-4-enoyl-CoA + Acetyl-CoA. 7-Methyl-3-oxo-6-octenoyl-CoA + CoA <=> 5-Methylhex-4-enoyl-CoA + Acetyl-CoA (R08091, EC 2.3.1.16). Catalysed by acetyl-CoA acyltransferase: H4P35_14700, H4P35_15520, H4P35_17470.
* (2E)-5-Methylhexa-2,4-dienoyl-CoA <=> 3-Hydroxy-5-methylhex-4-enoyl-CoA. (2E)-5-Methylhexa-2,4-dienoyl-CoA + H2O <=> 3-Hydroxy-5-methylhex-4-enoyl-CoA (R08093, EC 4.2.1.17). Catalysed by enoyl-CoA hydratase: H4P35_01805; 3-hydroxyacyl-CoA dehydrogenase / enoyl-CoA hydratase / 3-hydroxybutyryl-CoA epimerase: H4P35_17455.
* 3-Hydroxy-5-methylhex-4-enoyl-CoA <=> 5-Methyl-3-oxo-4-hexenoyl-CoA. 3-Hydroxy-5-methylhex-4-enoyl-CoA + NAD+ <=> 5-Methyl-3-oxo-4-hexenoyl-CoA + NADH + H+ (R08094, EC 1.1.1.35). Catalysed by 3-hydroxyacyl-CoA dehydrogenase / enoyl-CoA hydratase / 3-hydroxybutyryl-CoA epimerase: H4P35_17455.
* 5-Methyl-3-oxo-4-hexenoyl-CoA <=> 3-Methylcrotonyl-CoA. 5-Methyl-3-oxo-4-hexenoyl-CoA + CoA <=> 3-Methylcrotonyl-CoA + Acetyl-CoA (R08095, EC 2.3.1.16). Catalysed by acetyl-CoA acyltransferase: H4P35_14700, H4P35_15520, H4P35_17470.
* 2-Aminoethylphosphonate <=> Phosphonoacetaldehyde. 2-Aminoethylphosphonate + Pyruvate <=> Phosphonoacetaldehyde + L-Alanine (R04152, EC 2.6.1.37). Catalysed by 2-aminoethylphosphonate-pyruvate transaminase: H4P35_03895.
* O-Phospho-L-serine <=> 3-Phosphonooxypyruvate. O-Phospho-L-serine + 2-Oxoglutarate <=> 3-Phosphonooxypyruvate + L-Glutamate (R04173, EC 2.6.1.52). Catalysed by phosphoserine aminotransferase: serC (H4P35_06995).
* 2,3,4,5-Tetrahydrodipicolinate <=> (2S,4S)-4-Hydroxy-2,3,4,5-tetrahydrodipicolinate. 2,3,4,5-Tetrahydrodipicolinate + NAD+ + H2O <=> (2S,4S)-4-Hydroxy-2,3,4,5-tetrahydrodipicolinate + NADH + H+ (R04198, EC 1.17.1.8). Catalysed by 4-hydroxy-tetrahydrodipicolinate reductase: dapB (H4P35_04645).
* 2,3,4,5-Tetrahydrodipicolinate <=> (2S,4S)-4-Hydroxy-2,3,4,5-tetrahydrodipicolinate. 2,3,4,5-Tetrahydrodipicolinate + NADP+ + H2O <=> (2S,4S)-4-Hydroxy-2,3,4,5-tetrahydrodipicolinate + NADPH + H+ (R04199, EC 1.17.1.8). Catalysed by 4-hydroxy-tetrahydrodipicolinate reductase: dapB.
* 3-Chloro-cis,cis-muconate <=> Protoanemonin. 3-Chloro-cis,cis-muconate <=> Protoanemonin + Hydrochloric acid + CO2 (R05390, EC 5.5.1.1). Catalysed by muconate cycloisomerase: H4P35_21840.
* Protoanemonin <=> cis-Acetylacrylate. Protoanemonin + H2O <=> cis-Acetylacrylate (R05510, EC 3.1.1.45). Catalysed by carboxymethylenebutenolidase: H4P35_07390, H4P35_20685.
* 2-Pyrone-4,6-dicarboxylate <=> (1E)-4-Oxobut-1-ene-1,2,4-tricarboxylate. 2-Pyrone-4,6-dicarboxylate + H2O <=> (1E)-4-Oxobut-1-ene-1,2,4-tricarboxylate (R04277, EC 3.1.1.57). Catalysed by 2-pyrone-4,6-dicarboxylate lactonase: H4P35_08075, H4P35_15065.
* 2,3,4,5-Tetrahydrodipicolinate <=> N-Succinyl-2-L-amino-6-oxoheptanedioate. Succinyl-CoA + 2,3,4,5-Tetrahydrodipicolinate + H2O <=> CoA + N-Succinyl-2-L-amino-6-oxoheptanedioate (R04365, EC 2.3.1.117). Catalysed by 2,3,4,5-tetrahydropyridine-2,6-dicarboxylate N-succinyltransferase: dapD (H4P35_01890), dapD (H4P35_15785).
* N-Succinyl-LL-2,6-diaminoheptanedioate <=> N-Succinyl-2-L-amino-6-oxoheptanedioate. N-Succinyl-LL-2,6-diaminoheptanedioate + 2-Oxoglutarate <=> N-Succinyl-2-L-amino-6-oxoheptanedioate + L-Glutamate (R04475, EC 2.6.1.17). Catalysed by acetylornithine/N-succinyldiaminopimelate aminotransferase: H4P35_00365, H4P35_08100; N-succinyldiaminopimelate aminotransferase: H4P35_15780.
* cis-4-Carboxymethylenebut-2-en-4-olide <=> 2-Maleylacetate. cis-4-Carboxymethylenebut-2-en-4-olide + H2O <=> 2-Maleylacetate (R03893, EC 3.1.1.45). Catalysed by carboxymethylenebutenolidase: H4P35_07390, H4P35_20685.
* Chloroacetaldehyde <=> Chloroacetic acid. Chloroacetaldehyde + NAD+ + H2O <=> Chloroacetic acid + NADH + H+ (R05286, EC 1.2.1.3). Catalysed by aldehyde dehydrogenase (NAD+): H4P35_10130, H4P35_23440.
* Chloroacetic acid <=> Glycolate. Chloroacetic acid + H2O <=> Glycolate + Hydrochloric acid (R05287, EC 3.8.1.2, 3.8.1.3). Catalysed by 2-haloacid dehalogenase: H4P35_19560; haloacetate dehalogenase: H4P35_25905.
* 4-Methylmuconolactone <=> 3-Methyl-cis,cis-hexadienedioate (R05300, EC 5.5.1.1). Catalysed by muconate cycloisomerase: H4P35_21840.
* trans-3-Chloro-2-propene-1-ol <=> trans-3-Chloroallyl aldehyde. trans-3-Chloro-2-propene-1-ol + NAD+ <=> trans-3-Chloroallyl aldehyde + NADH + H+ (R05233, EC 1.1.1.1). Catalysed by S-(hydroxymethyl)glutathione dehydrogenase / alcohol dehydrogenase: H4P35_01490; alcohol dehydrogenase, propanol-preferring: H4P35_12775, H4P35_13375, adhP.
* trans-3-Chloroallyl aldehyde <=> trans-3-Chloroacrylic acid. trans-3-Chloroallyl aldehyde + H2O <=> trans-3-Chloroacrylic acid + 2 H+ (R05237, EC 1.2.1.3). Catalysed by aldehyde dehydrogenase (NAD+): H4P35_10130, H4P35_23440.
* cis-3-Chloro-2-propene-1-ol <=> cis-3-Chloroallyl aldehyde. cis-3-Chloro-2-propene-1-ol + NAD+ <=> cis-3-Chloroallyl aldehyde + NADH + H+ (R05234, EC 1.1.1.1). Catalysed by S-(hydroxymethyl)glutathione dehydrogenase / alcohol dehydrogenase: H4P35_01490; alcohol dehydrogenase, propanol-preferring: H4P35_12775, H4P35_13375, adhP.
* cis-3-Chloroallyl aldehyde <=> cis-3-Chloroacrylic acid. cis-3-Chloroallyl aldehyde + H2O <=> cis-3-Chloroacrylic acid + 2 H+ (R05238, EC 1.2.1.3). Catalysed by aldehyde dehydrogenase (NAD+): H4P35_10130, H4P35_23440.
* Benzoylacetyl-CoA <=> Benzoyl-CoA. Benzoylacetyl-CoA + CoA <=> Benzoyl-CoA + Acetyl-CoA (R05506, EC 2.3.1.16). Catalysed by acetyl-CoA acyltransferase: H4P35_14700, H4P35_15520, H4P35_17470.
* 3-(3-Hydroxyphenyl)propanoic acid <=> 3-(2,3-Dihydroxyphenyl)propanoate. 3-(3-Hydroxyphenyl)propanoic acid + Oxygen + NADH + H+ <=> 3-(2,3-Dihydroxyphenyl)propanoate + H2O + NAD+ (R06786, EC 1.14.13.127). Catalysed by 3-(3-hydroxy-phenyl)propionate hydroxylase: H4P35_03825, H4P35_22860.
* Phenylpropanoate <=> cis-3-(Carboxy-ethyl)-3,5-cyclo-hexadiene-1,2-diol. Phenylpropanoate + Oxygen + NADH + H+ <=> cis-3-(Carboxy-ethyl)-3,5-cyclo-hexadiene-1,2-diol + NAD+ (R06782, EC 1.14.12.19). Catalysed by 3-phenylpropionate/trans-cinnamate dioxygenase ferredoxin reductase component: H4P35_24250.
* cis-2-Chloro-4-carboxymethylenebut-2-en-1,4-olide <=> 2-Chloromaleylacetate. cis-2-Chloro-4-carboxymethylenebut-2-en-1,4-olide + H2O <=> 2-Chloromaleylacetate (R05511, EC 3.1.1.45). Catalysed by carboxymethylenebutenolidase: H4P35_07390, H4P35_20685.
* trans-4-Carboxymethylenebut-2-en-4-olide <=> 2-Maleylacetate. trans-4-Carboxymethylenebut-2-en-4-olide + H2O <=> 2-Maleylacetate (R06838, EC 3.1.1.45). Catalysed by carboxymethylenebutenolidase: H4P35_07390, H4P35_20685.
* 1-Carboxybiuret <=> Urea-1,3-dicarboxylate. 1-Carboxybiuret + H2O <=> Urea-1,3-dicarboxylate + Ammonia (R12333, EC 3.5.1.131). Catalysed by 1-carboxybiuret hydrolase: H4P35_17860.
* Urea-1-carboxylate <=> CO2. Urea-1-carboxylate + H2O <=> 2 CO2 + 2 Ammonia (R00005, EC 3.5.1.54). Catalysed by allophanate hydrolase: atzF (H4P35_20890).
* D-Mannonate <=> 2-Dehydro-3-deoxy-D-gluconate. D-Mannonate <=> 2-Dehydro-3-deoxy-D-gluconate + H2O (R05606, EC 4.2.1.8). Catalysed by mannonate dehydratase: H4P35_02295.
* N-Cyclohexylformamide <=> Cyclohexyl isocyanide. N-Cyclohexylformamide <=> Cyclohexyl isocyanide + H2O (R05771, EC 4.2.1.103). Catalysed by cyclohexyl-isocyanide hydratase: H4P35_10000.
* 2,5-Dichloro-carboxymethylenebut-2-en-4-olide <=> 2,5-Dichloro-4-oxohex-2-enedioate. 2,5-Dichloro-carboxymethylenebut-2-en-4-olide + H2O <=> 2,5-Dichloro-4-oxohex-2-enedioate (R06835, EC 3.1.1.45). Catalysed by carboxymethylenebutenolidase: H4P35_07390, H4P35_20685.
* 1-Hydroxymethylnaphthalene <=> 1-Naphthaldehyde. 1-Hydroxymethylnaphthalene + NAD+ <=> 1-Naphthaldehyde + NADH + H+ (R06917, EC 1.1.1.1). Catalysed by S-(hydroxymethyl)glutathione dehydrogenase / alcohol dehydrogenase: H4P35_01490; alcohol dehydrogenase, propanol-preferring: H4P35_12775, H4P35_13375, adhP.
* (2-Naphthyl)methanol <=> 2-Naphthaldehyde. (2-Naphthyl)methanol + NAD+ <=> 2-Naphthaldehyde + NADH + H+ (R06927, EC 1.1.1.1). Catalysed by S-(hydroxymethyl)glutathione dehydrogenase / alcohol dehydrogenase: H4P35_01490; alcohol dehydrogenase, propanol-preferring: H4P35_12775, H4P35_13375, adhP.
* 2-Phenylacetamide <=> Phenylacetic acid. 2-Phenylacetamide + H2O <=> Phenylacetic acid + Ammonia (R02540, EC 3.5.1.4). Catalysed by amidase: H4P35_08180, H4P35_14565, H4P35_14835, H4P35_19515, H4P35_22155, H4P35_23720.
* Phenylacetonitrile <=> Phenylacetic acid. Phenylacetonitrile + 2 H2O <=> Phenylacetic acid + Ammonia (R07855, EC 3.5.5.1). Catalysed by nitrilase: H4P35_04975.
* Benzonitrile <=> Benzoate. Benzonitrile + 2 H2O <=> Benzoate + Ammonia (R05591, EC 3.5.5.1). Catalysed by nitrilase: H4P35_04975.
* Benzamide <=> Benzoate. Benzamide + H2O <=> Benzoate + Ammonia (R05590, EC 3.5.1.4). Catalysed by amidase: H4P35_08180, H4P35_14565, H4P35_14835, H4P35_19515, H4P35_22155, H4P35_23720.
* 5-Fluoromuconolactone <=> 2-Maleylacetate. 5-Fluoromuconolactone + H2O <=> 2-Maleylacetate + Hydrofluoric acid (R08120, EC 3.1.1.45). Catalysed by carboxymethylenebutenolidase: H4P35_07390, H4P35_20685.
* 3-Fluoro-cis,cis-muconate <=> 4-Fluoromuconolactone (R08116, EC 5.5.1.1). Catalysed by muconate cycloisomerase: H4P35_21840.
* 4-Fluoromuconolactone <=> 2-Maleylacetate. 4-Fluoromuconolactone + H2O <=> 2-Maleylacetate + Hydrofluoric acid (R08121, EC 3.1.1.45). Catalysed by carboxymethylenebutenolidase: H4P35_07390, H4P35_20685.
* 3-Fluorocyclohexadiene-cis,cis-1,2-diol-1-carboxylate <=> 3-Fluorocatechol. 3-Fluorocyclohexadiene-cis,cis-1,2-diol-1-carboxylate + NAD+ <=> 3-Fluorocatechol + NADH + CO2 + H+ (R08111, EC 1.3.1.25). Catalysed by dihydroxycyclohexadiene carboxylate dehydrogenase: H4P35_21825.
* 5-Fluorocyclohexadiene-cis,cis-1,2-diol-1-carboxylate <=> 4-Fluorocatechol. 5-Fluorocyclohexadiene-cis,cis-1,2-diol-1-carboxylate + NAD+ <=> 4-Fluorocatechol + NADH + CO2 + H+ (R08112, EC 1.3.1.25). Catalysed by dihydroxycyclohexadiene carboxylate dehydrogenase: H4P35_21825.
* 4-Fluorocyclohexadiene-cis,cis-1,2-diol-1-carboxylate <=> 4-Fluorocatechol. 4-Fluorocyclohexadiene-cis,cis-1,2-diol-1-carboxylate + NAD+ <=> 4-Fluorocatechol + NADH + CO2 + H+ (R08113, EC 1.3.1.25). Catalysed by dihydroxycyclohexadiene carboxylate dehydrogenase: H4P35_21825.
* 2-Dehydro-3-deoxy-L-fuconate <=> 2,4-Diketo-3-deoxy-L-fuconate. 2-Dehydro-3-deoxy-L-fuconate + NAD+ <=> 2,4-Diketo-3-deoxy-L-fuconate + NADH + H+ (R10690, EC 1.1.1.434). Catalysed by 2-dehydro-3-deoxy-L-fuconate 4-dehydrogenase: H4P35_22625.
* 2,3,5-Trichlorodienelactone <=> 2,3,5-Trichloromaleylacetate. 2,3,5-Trichlorodienelactone + H2O <=> 2,3,5-Trichloromaleylacetate (R09136, EC 3.1.1.45). Catalysed by carboxymethylenebutenolidase: H4P35_07390, H4P35_20685.
* 3-Chloro-2-methyldienelactone <=> 3-Chloro-2-methylmaleylacetate. 3-Chloro-2-methyldienelactone + H2O <=> 3-Chloro-2-methylmaleylacetate (R09220, EC 3.1.1.45). Catalysed by carboxymethylenebutenolidase: H4P35_07390, H4P35_20685.
* 2-Chloro-5-methyl-cis-dienelactone <=> 2-Chloro-5-methylmaleylacetate. 2-Chloro-5-methyl-cis-dienelactone + H2O <=> 2-Chloro-5-methylmaleylacetate (R09222, EC 3.1.1.45). Catalysed by carboxymethylenebutenolidase: H4P35_07390, H4P35_20685.
* Methanesulfonic acid <=> Sulfite. Methanesulfonic acid + Reduced FMN + Oxygen <=> FMN + Sulfite + H2O + Formaldehyde (R10206, EC 1.14.14.34, 1.14.14.5). Catalysed by FMN reductase: msuE (H4P35_01220).
* 2-Aminoethylphosphonate <=> Phosphonoacetaldehyde. 2-Aminoethylphosphonate + Oxygen + H2O <=> Phosphonoacetaldehyde + Ammonia + Hydrogen peroxide (R13389, EC 1.5.3.27). Catalysed by 2-(methylaminoethyl)phosphonate oxidase: H4P35_07450.
* 3,24-Dioxocholest-4-en-26-oyl-CoA <=> 3-Oxochol-4-en-24-oyl-CoA. 3,24-Dioxocholest-4-en-26-oyl-CoA + CoA <=> 3-Oxochol-4-en-24-oyl-CoA + Propanoyl-CoA (R13467, EC 2.3.1.16). Catalysed by acetyl-CoA acyltransferase: H4P35_14700, H4P35_15520, H4P35_17470.
* 3,22-Dioxochol-4-en-24-oyl-CoA <=> 3-Oxopregnene-20-carboxyl-CoA. 3,22-Dioxochol-4-en-24-oyl-CoA + CoA <=> 3-Oxopregnene-20-carboxyl-CoA + Acetyl-CoA (R13471, EC 2.3.1.16). Catalysed by acetyl-CoA acyltransferase: H4P35_14700, H4P35_15520, H4P35_17470.
* 3-[(3aS,4S,5R,7aS)-5-Hydroxy-7a-methyl-1-oxooctahydro-1H-inden-4-yl]-3-oxopropanoyl-CoA <=> (3aS,4S,5R,7aS)-5-Hydroxy-7a-methyl-1-oxooctahydro-1H-indene-4-carboxyl-CoA + Acetyl-CoA. 3-[(3aS,4S,5R,7aS)-5-Hydroxy-7a-methyl-1-oxooctahydro-1H-inden-4-yl]-3-oxopropanoyl-CoA + CoA <=> (3aS,4S,5R,7aS)-5-Hydroxy-7a-methyl-1-oxooctahydro-1H-indene-4-carboxyl-CoA + Acetyl-CoA (R13479, EC 2.3.1.16). Catalysed by acetyl-CoA acyltransferase: H4P35_14700, H4P35_15520, H4P35_17470.
* 9-Carboxy-6-methyl-3,7-dioxononanoyl-CoA <=> 7-Carboxy-4-methyl-5-oxoheptanoyl-CoA. 9-Carboxy-6-methyl-3,7-dioxononanoyl-CoA + CoA <=> 7-Carboxy-4-methyl-5-oxoheptanoyl-CoA + Acetyl-CoA (R13483, EC 2.3.1.16). Catalysed by acetyl-CoA acyltransferase: H4P35_14700, H4P35_15520, H4P35_17470.
* Guanidine <=> Carboxyguanidine. ATP + Guanidine + HCO3- <=> ADP + Orthophosphate + Carboxyguanidine (R13626, EC 6.3.4.26). Catalysed by urea/guanidine carboxylase: uca (H4P35_20885).

## Modules complete in this genome
* Ectoine biosynthesis, aspartate => ectoine (M00033)
* Pentose phosphate pathway, non-oxidative phase, fructose-6P => ribose-5P (M00007)
* Dissimilatory nitrate reduction, nitrate => ammonia (M00530)
* Phosphate acetyltransferase-acetate kinase pathway, acetyl-CoA => acetate (M00579)
* CAM (Crassulacean acid metabolism), dark (M00168)
* Methylcitrate cycle (M00982)
